Histidine metabolism in Clostridium bornimense
Subsystem of KBase model GCF_000577895.1, a genome-scale metabolic model of Clostridium bornimense. It holds 11 reactions and 13 genes.
The model file names no subsystems; reactions are grouped by the subsystem or pathway that their identifiers have in BiGG, VMH, KEGG or MetaCyc, so a group may be only a fragment of its pathway.

- 2-Oxoglutarate + L-histidinol-phosphate <=> L-Glutamate + imidazole acetol-phosphate in the cytosol. 5-Amino-2-oxopentanoate:2-oxoglutarate aminotransferase (EC 2.6.1.9), encoded by CM240_RS09010 and CM240_RS02355. KEGG R03243.
- ATP + PRPP => PPi + H+ + Phosphoribosyl-ATP in the cytosol. 1-(5-phospho-D-ribosyl)-ATP:diphosphate phospho-alpha-D-ribosyl-transferase (EC 2.4.2.17), encoded by CM240_RS08905 or CM240_RS08910. KEGG R01071.
- H2O + Phosphoribosyl-ATP => PPi + 2 H+ + Phosphoribosyl-AMP in the cytosol. Phosphoribosyl-ATP pyrophosphohydrolase (EC 3.6.1.31), encoded by CM240_RS08870 and CM240_RS08875. KEGG R04035.
- H2O + Phosphoribosyl-AMP <=> phosphoribosylformiminoaicar-phosphate in the cytosol. 1-(5-phospho-D-ribosyl)-AMP 1,6-hydrolase (EC 3.5.4.19), encoded by CM240_RS08870 and CM240_RS08875. KEGG R04037.
- H+ + phosphoribosylformiminoaicar-phosphate <=> phosphoribulosylformimino-AICAR-phosphate in the cytosol. N-(5'-Phospho-D-ribosylformimino)-5-amino-1- (5''-phospho-D-ribosyl)-4-imidazolecarboxamide ketol-isomerase (EC 5.3.1.16), encoded by CM240_RS08885. KEGG R04640.
- L-Glutamine + phosphoribulosylformimino-AICAR-phosphate => L-Glutamate + 2 H+ + D-erythro-imidazol-glycerol-phosphate + AICAR in the cytosol. Imidazole-glycerol-3-phosphate synthase (EC 2.4.2.-, 4.1.3.-, 4.3.2.10), encoded by CM240_RS08880 and CM240_RS08890. KEGG R04558.
- D-erythro-imidazol-glycerol-phosphate => H2O + imidazole acetol-phosphate in the cytosol. D-erythro-1-(Imidazol-4-yl)glycerol 3-phosphate hydro-lyase (EC 4.2.1.19), encoded by CM240_RS08895. KEGG R03457.
- H2O + L-histidinol-phosphate => Phosphate + L-Histidinol in the cytosol. L-Histidinol-phosphate phosphohydrolase (EC 3.1.3.15), encoded by CM240_RS12600. KEGG R03013.
- NAD + L-Histidinol <=> NADH + H+ + L-Histidinal in the cytosol. L-Histidinol:NAD+ oxidoreductase (EC 1.1.1.23), encoded by CM240_RS08900. KEGG R03012.
- H2O + NAD + L-Histidinal => NADH + 2 H+ + L-Histidine in the cytosol. L-Histidinal:NAD+ oxidoreductase (EC 1.1.1.23), encoded by CM240_RS08900. KEGG R01163.
- H2O + NAD + Imidazole acetaldehyde => NADH + 2 H+ + 4-Imidazoleacetate in the cytosol. Imidazole acetaldehyde:NAD+ oxidoreductase (EC 1.2.1.3), encoded by CM240_RS01610. KEGG R04065.